1574624.5 (emmamglass/ProbioticsAndWomensHealth): Pyrimidine metabolism
Organism: Cutibacterium namnetense
66 reactions and 54 genes.
The model file names no subsystems; reactions are grouped by the subsystem or pathway that their identifiers have in BiGG, VMH, KEGG or MetaCyc, so a group may be only a fragment of its pathway.
The model names genes by KEGG entries, such as dge:Dgeo_0627. These are probably homologs, not this organism's own genes.

reaction | equation | compartment | EC | gene rule | PMID
rxn19341_c: 2',3'-Cyclic UMP 3'-nucleotidohydrolase | 2',3'-Cyclic UMP + H2O ⇌ 3'-UMP + H+ | cytosol | 3.1.4.16 | dge:Dgeo_0627 or pac:PPA1871 | -
rxn17767_c: 3'-nucleotidase (3'-UMP) | H2O + 3'-UMP → Uridine + Phosphate | cytosol | 3.1.3.6 | dge:Dgeo_0627 or pac:PPA1871 | -
rxn33463_c: Cytidine Deaminase | H2O + H+ + Cytidine ⇌ NH3 + Uridine | cytosol | 3.5.4.5 | dau:Daud_2046 or pak:HMPREF0675_4783 or cul:CULC22_00058 | -
rxn00715_c: ITP:uridine 5'-phosphotransferase | ITP + Uridine ⇌ H+ + IDP + UMP | cytosol | 2.7.1.48 | pac:PPA1725 or brx:BH708_06830 | -
rxn00707_c: ITP:cytidine 5'-phosphotransferase | ITP + Cytidine ⇌ CMP + H+ + IDP | cytosol | 2.7.1.48 | pac:PPA1725 or brx:BH708_06830 | -
rxn31059_c: Rxnqt-4150 | UMP + H2O → Phosphate + Uridine | cytosol | 3.1.3.5 | orm:HTY61_18995 or pac:PPA2097 or bln:Blon_2163 or bana:BARAN1_0251 | -
rxn01679_c: dUTP:uridine 5'-phosphotransferase | Uridine + dUTP ⇌ H+ + UMP + dUDP | cytosol | 2.7.1.48 | pac:PPA1725 or brx:BH708_06830 | -
rxn01370_c: dGTP:uridine 5'-phosphotransferase | dGTP + Uridine ⇌ H+ + UMP + dGDP | cytosol | 2.7.1.48 | pac:PPA1725 or brx:BH708_06830 | -
rxn38833_c: GTP:uridine 5'-phosphotransferase | GTP + Uridine ⇌ GDP + H+ + UMP | cytosol | 2.7.1.48 | pac:PPA1725 or brx:BH708_06830 | -
rxn00712_c: UTP:uridine 5'-phosphotransferase | UTP + Uridine ⇌ UDP + H+ + UMP | cytosol | 2.7.1.48 | pac:PPA1725 or brx:BH708_06830 | -
rxn01674_c: dCTP:uridine 5'-phosphotransferase | Uridine + dCTP ⇌ H+ + UMP + dCDP | cytosol | 2.7.1.48 | pac:PPA1725 or brx:BH708_06830 | -
rxn01516_c: dTTP:uridine 5'-phosphotransferase | Uridine + TTP ⇌ H+ + UMP + dTDP | cytosol | 2.7.1.48 | pac:PPA1725 or brx:BH708_06830 | -
rxn38831_c: ATP:uridine 5'-phosphotransferase | ATP + Uridine ⇌ ADP + H+ + UMP | cytosol | 2.7.1.48 | pac:PPA1725 or brx:BH708_06830 | -
rxn01129_c: dATP:uridine 5'-phosphotransferase | dATP + Uridine ⇌ H+ + UMP + dADP | cytosol | 2.7.1.48 | pac:PPA1725 or brx:BH708_06830 | -
rxn32095_c: Ump Kinase | ATP + H+ + UMP ⇌ ADP + UDP | cytosol | 2.7.4.14, 2.7.4.22, 2.7.4.4 | pac:PPA1209 or pad:TIIST44_00600 | -
rxn01128_c: dATP:cytidine 5'-phosphotransferase | dATP + Cytidine ⇌ CMP + H+ + dADP | cytosol | 2.7.1.48 | pac:PPA1725 or brx:BH708_06830 | -
rxn32898_c: Dtdp Phosphotransferase | dTDP + ATP ⇌ TTP + ADP | cytosol | 2.7.4.6 | prl:BCB70_00715 | -
rxn01515_c: dTTP:cytidine 5'-phosphotransferase | TTP + Cytidine ⇌ CMP + H+ + dTDP | cytosol | 2.7.1.48 | pac:PPA1725 or brx:BH708_06830 | -
rxn33672_c: Thymidylate Kinase | ATP + H+ + dTMP ⇌ ADP + dTDP | cytosol | 2.7.4.12, 2.7.4.13, 2.7.4.9 | fsy:FsymDg_4341 or pak:HMPREF0675_3289 or stp:Strop_4023 | -
rxn30430_c: 2'-Deoxycytidine diphosphate:oxidized-thioredoxin 2'-oxidoreductase | CDP + trdrd ⇌ dCDP + H2O + trdox | cytosol | 1.17.4.1 | pad:TIIST44_09500 or mcj:MCON_1654 or pac:PPA2122 or pac:PPA2121 | -
rxn32308_c: Dcdp Phosphotransferase | ATP + dCDP ⇌ dCTP + ADP | cytosol | 2.7.4.6 | prl:BCB70_00715 | -
rxn01705_c: dCTP:cytidine 5'-phosphotransferase | dCTP + Cytidine ⇌ CMP + H+ + dCDP | cytosol | 2.7.1.48 | pac:PPA1725 or brx:BH708_06830 | -
rxn28376_c: Cytidylate Kinase | ATP + H+ + dCMP ⇌ ADP + dCDP | cytosol | 2.7.4.14, 2.7.4.25 | pac:PPA1209 | -
rxn30431_c: 2'-Deoxyuridine 5'-diphosphate:oxidized-thioredoxin | trdrd + UDP ⇌ dUDP + trdox + H2O | cytosol | 1.17.4.1 | pad:TIIST44_09500 or mcj:MCON_1654 or pac:PPA2122 or pac:PPA2121 | -
rxn33340_c: Dudp Phosphotransferase | ATP + dUDP ⇌ dUTP + ADP | cytosol | 2.7.4.6 | prl:BCB70_00715 | -
rxn32257_c: Dutp Pyrophosphatase | H2O + dUTP → PPi + 2 H+ + dUMP | cytosol | 3.6.1.19, 3.6.1.23 | pac:PPA1054 or pac:PPA0543 or pak:HMPREF0675_4723 or cst:CLOST_0588 | -
rxn29956_c: 5'-Nucleotidase (Dump) | dUMP + H2O → Deoxyuridine + Phosphate | cytosol | 3.1.3.5 | orm:HTY61_18995 or pac:PPA2097 or bln:Blon_2163 or bana:BARAN1_0251 | -
rxn01800_c: Deoxycytidine aminohydrolase | H2O + H+ + Deoxycytidine ⇌ NH3 + Deoxyuridine | cytosol | 3.5.4.14, 3.5.4.5 | dau:Daud_2046 or pak:HMPREF0675_4783 or cul:CULC22_00058 | -
rxn01518_c: ATP:deoxyuridine 5'-phosphotransferase | ATP + Deoxyuridine ⇌ ADP + H+ + dUMP | cytosol | 2.7.1.21 | pac:PPA1049 | -
rxn32556_c: 5,10-Methylenetetrahydrofolate:dUMP C-methyltransferase | 5-10-Methylenetetrahydrofolate + dUMP → dTMP + Dihydrofolate | cytosol | 2.1.1.45 | pak:HMPREF0675_4722 | -
rxn29955_c: 5'-nucleotidase (dTMP) | dTMP + H2O → Thymidine + Phosphate | cytosol | 3.1.3.35, 3.1.3.5 | orm:HTY61_18995 or pac:PPA2097 or bln:Blon_2163 or bana:BARAN1_0251 | -
rxn01143_c: ATP:thymidine 5'-phosphotransferase | Thymidine + ATP ⇌ dTMP + ADP + H+ | cytosol | 2.7.1.21 | pac:PPA1049 | -
rxn01146_c: Thymidine:Phosphate Deoxy-Alpha-D-Ribosyltransferase | Phosphate + Thymidine ⇌ deoxyribose-1-phosphate + Thymine | cytosol | 2.4.2.2, 2.4.2.4 | cacn:RN83_07280 | -
rxn01025_c: 5-Methylcytosine aminohydrolase | 5-Methylcytosine + H2O + H+ ⇌ Thymine + NH3 | cytosol | 3.5.4.1 | sfa:Sfla_2548 | -
rxn01799_c: deoxyuridine:orthophosphate 2-deoxy-D-ribosyltransferase | Phosphate + Deoxyuridine ⇌ Uracil + deoxyribose-1-phosphate | cytosol | 2.4.2.1, 2.4.2.23, 2.4.2.3 | cacn:RN83_07280 or prl:BCB70_09780 | -
rxn29942_c: UMP diphosphorylase | Uracil + PRPP → PPi + H+ + UMP | cytosol | 2.4.2.9 | pra:PALO_11375 or prl:BCB70_01540 | -
rxn30447_c: ATP:dUMP phosphotransferase | ATP + H+ + dUMP ⇌ ADP + dUDP | cytosol | 2.7.4.4, 2.7.4.9 | fsy:FsymDg_4341 or pak:HMPREF0675_3289 or stp:Strop_4023 | -
rxn01706_c: dUTP:cytidine 5'-phosphotransferase | dUTP + Cytidine ⇌ CMP + H+ + dUDP | cytosol | 2.7.1.48 | pac:PPA1725 or brx:BH708_06830 | -
rxn31917_c: Dcmp Aminohydrolase | H2O + H+ + dCMP ⇌ NH3 + dUMP | cytosol | 3.5.4.12 | pak:HMPREF0675_5010 | -
rxn32758_c: Thioredoxin Reductase (Nadph) | NADPH + H+ + trdox ⇌ NADP + trdrd | cytosol | 1.6.4.5, 1.8.1.9 | mjl:Mjls_5689 or sync:CB0101_05815 or goq:ACH46_10195 or tac:Ta0984 or pac:PPA2309 or tfa:BW733_11380 or git:C6V83_10585 | -
rxn01510_c: dGTP:cytidine 5'-phosphotransferase | dGTP + Cytidine ⇌ CMP + H+ + dGDP | cytosol | 2.7.1.48 | pac:PPA1725 or brx:BH708_06830 | -
rxn19340_c: 2',3'-Cyclic CMP 3'-nucleotidohydrolase | 2',3'-Cyclic CMP + H2O ⇌ 3'-CMP + H+ | cytosol | 3.1.4.16 | dge:Dgeo_0627 or pac:PPA1871 | -
rxn17766_c: 3'-nucleotidase (3'-cMP) | H2O + 3'-CMP → Cytidine + Phosphate | cytosol | 3.1.3.6 | dge:Dgeo_0627 or pac:PPA1871 | -
rxn00368_c: UTP:cytidine 5'-phosphotransferase | UTP + Cytidine ⇌ UDP + CMP + H+ | cytosol | 2.7.1.48 | pac:PPA1725 or brx:BH708_06830 | -
rxn00365_c: ATP:cytidine 5'-phosphotransferase | ATP + Cytidine ⇌ ADP + CMP + H+ | cytosol | 2.7.1.-, 2.7.1.213, 2.7.1.48 | pac:PPA1725 or brx:BH708_06830 | -
rxn00369_c: GTP:cytidine 5'-phosphotransferase | GTP + Cytidine ⇌ GDP + CMP + H+ | cytosol | 2.7.1.-, 2.7.1.48 | pac:PPA1725 or brx:BH708_06830 | -
rxn33550_c: ATP:UDP phosphotransferase | ATP + UDP ⇌ ADP + UTP | cytosol | 2.7.4.6 | prl:BCB70_00715 | -
rxn33242_c: CTP synthase | H2O + ATP + L-Glutamine + UTP → ADP + Phosphate + L-Glutamate + CTP + 2 H+ | cytosol | 6.3.4.2 | pac:PPA1390 | -
rxn32981_c: ATP:CDP phosphotransferase | ATP + CDP ⇌ ADP + CTP | cytosol | 2.7.4.6 | prl:BCB70_00715 | -
rxn32058_c: Utp:Ammonia Ligase (Adp-Forming) | ATP + NH3 + UTP → ADP + Phosphate + CTP + 2 H+ | cytosol | 6.3.4.2 | pac:PPA1390 | -
rxn00107_c: Atp:2'-Deoxy-5-Hydroxymethylcytidine-5'-Diphosphate Phosphotransferase | 2'-Deoxy-5-hydroxymethylcytidine-5'-diphosphate + ATP ⇌ 2'-Deoxy-5-hydroxymethylcytidine-5'-triphosphate + ADP | cytosol | 2.7.4.6 | prl:BCB70_00715 | -
rxn38243_c: OPRT | Orotidylic acid + PPi + H+ ⇌ PRPP + Orotate | cytosol | 2.4.2.10 | pad:TIIST44_09615 | -
rxn01361_c: (S)-Dihydroorotate:Nad+ Oxidoreductase | NAD + S-Dihydroorotate ⇌ NADH + H+ + Orotate | cytosol | 1.3.1.14, 1.3.3.2 | cacn:RN83_05370 | -
rxn29952_c: 5'-Nucleotidase (Dcmp) | dCMP + H2O → Deoxycytidine + Phosphate | cytosol | 3.1.3.-, 3.1.3.5 | orm:HTY61_18995 or pac:PPA2097 or bln:Blon_2163 or bana:BARAN1_0251 | -
rxn32982_c: Cytidine-5'-Monophosphate Phosphohydrolase | CMP + H2O → Phosphate + Cytidine | cytosol | 3.1.3.5, 3.1.3.91 | orm:HTY61_18995 or pac:PPA2097 or bln:Blon_2163 or bana:BARAN1_0251 | -
rxn33392_c: Beta-ureidopropionase | 3-Ureidopropanoate + H2O + 2 H+ → beta-Alanine + CO2 + NH3 | cytosol | 3.5.1.6 | pac:PPA2167 | -
rxn15490_c: 3-Ureidoisobutyrate amidohydrolase | 3-Ureidoisobutyrate + H2O + 2 H+ → L-3-Amino-isobutyrate + CO2 + NH3 | cytosol | 3.5.1.6 | pac:PPA2167 | -
rxn00714_c: P1,P4-Bis(5'-Uridyl)-Tetraphosphate Uridylohydrolase | UppppU + H2O → UTP + H+ + UMP | cytosol | 3.6.1.17 | tth:TT_C1859 | -
rxn00717_c: Cytosine aminohydrolase | Cytosine + H2O + H+ → NH3 + Uracil | cytosol | 3.5.4.1 | sfa:Sfla_2548 | -
rxn38060_c: CARBPSYN-RXN | H2O + 2 ATP + L-Glutamine + H2CO3 → 2 ADP + Phosphate + L-Glutamate + 2 H+ + Carbamoylphosphate | cytosol | 6.3.5.5 | pav:TIA2EST22_04970 or prl:BCB70_01555 or haxi:HAALTHF_04080n | -
rxn35448_c: ASPCARBTRANS-RXN | L-Aspartate + Carbamoylphosphate → N-Carbamoyl-L-aspartate + Phosphate + H+ | cytosol | 2.1.3.2 | pac:PPA0997 | -
rxn35449_c: Dihydroorotase | H+ + N-Carbamoyl-L-aspartate ⇌ H2O + S-Dihydroorotate | cytosol | 3.5.2.3 | pad:TIIST44_09645 | -
rxn38082_c: Dihydroorotate Dehydrogenase (Ambiguous) | S-Dihydroorotate + O2 → Orotate + H2O2 | cytosol | 1.3.3.1, 1.3.98.1 | pak:HMPREF0675_3201 | -
rxn38244_c: ODCase | H+ + Orotidylic acid → CO2 + UMP | cytosol | 4.1.1.23 | pac:PPA1003 | -
rxn16149_c: 3-Hydroxypropionate:Nadp+ Oxidoreductase | Hydracrylic acid + NADP ⇌ 3-Oxopropanoate + NADPH + H+ | cytosol | 1.1.1.-, 1.1.1.298 | gba:J421_2815 or rgi:RGI145_12610 | -
rxn27766_c: Cytidylate Kinase | ATP + CMP + H+ ⇌ ADP + CDP | cytosol | 2.7.4.14, 2.7.4.25 | pac:PPA1209 | -